# Polyketide sugar unit biosynthesis - Brachyspira hyodysenteriae WA1
KEGG pathway bhy00523
Organism: Brachyspira hyodysenteriae WA1 (Prokaryotes > Bacteria > Spirochaetota > Brachyspira)
Projected from a reference pathway through KEGG orthologs, so not all of it need apply to this organism.
Class: Metabolism > Metabolism of terpenoids and polyketides

## dTDP-L-Rha biosynthesis, Glc-1P => dTDP-L-Rha (module M00793, complete in this genome)
1) D-Glucose 1-phosphate => dTDP-glucose. dTTP + D-Glucose 1-phosphate <=> Diphosphate + dTDP-glucose (R02328, EC 2.7.7.24). Catalysed by glucose-1-phosphate thymidylyltransferase: BHWA1_02235, rfbA (BHWA1_02692).
2) dTDP-glucose => dTDP-4-oxo-6-deoxy-D-glucose. dTDP-glucose <=> dTDP-4-oxo-6-deoxy-D-glucose + H2O (R06513, EC 4.2.1.46). Catalysed by dTDP-glucose 4,6-dehydratase: rfbB (BHWA1_02691).
3) dTDP-4-oxo-6-deoxy-D-glucose <=> dTDP-4-dehydro-beta-L-rhamnose (R06514, EC 5.1.3.13). Catalysed by dTDP-4-dehydrorhamnose 3,5-epimerase: rfbC (BHWA1_02681), rfbC (BHWA1_02694).
4) dTDP-4-dehydro-beta-L-rhamnose => dTDP-L-rhamnose. dTDP-L-rhamnose + NADP+ <=> dTDP-4-dehydro-beta-L-rhamnose + NADPH + H+ (R02777, EC 1.1.1.133). Catalysed by dTDP-4-dehydrorhamnose reductase: rfbD (BHWA1_02693).

## Compounds on the reference map, across all species
D-Glucose 1-phosphate; dTDP-4-dehydro-beta-L-rhamnose; dTDP-glucose; dTDP-6-deoxy-beta-L-talose; dTDP-L-rhamnose; dTDP-4-amino-4,6-dideoxy-D-glucose; dTDP-D-glucuronate; dTDP-3,4-dioxo-2,6-dideoxy-D-glucose; dTDP-D-fucose; dTDP-4-dimethylamino-4,6-dideoxy-5-C-methyl-D-allose; dTDP-4-oxo-5-C-methyl-L-rhamnose; dTDP-4-amino-4,6-dideoxy-5-C-methyl-D-allose; dTDP-4-oxo-6-deoxy-D-glucose; dTDP-3-oxo-6-deoxy-D-glucose; dTDP-3-oxo-4,6-dideoxy-D-glucose; dTDP-3-amino-3,4,6-trideoxy-D-glucose; dTDP-D-desosamine; dTDP-6-deoxy-D-allose; dTDP-3-methyl-4-oxo-2,6-dideoxy-L-allose; dTDP-L-mycarose; Maltol; dTDP-L-megosamine; dTDP-L-olivose; dTDP-L-oleandrose; dTDP-4-oxo-2,6-dideoxy-D-glucose; dTDP-3-amino-3,6-dideoxy-D-glucose; dTDP-4-oxo-6-deoxy-D-allose; dTDP-4-oxo-2,6-dideoxy-L-mannose; dTDP-4-oxo-2,6-dideoxy-D-allose; dTDP-D-mycaminose; dTDP-3-amino-2,3,6-trideoxy-4-keto-D-glucose; dTDP-5-dimethyl-L-lyxose; dTDP-3-oxo-2,6-dideoxy-D-glucose; dTDP-2,6-dideoxy-D-kanosamine; dTDP-D-angolosamine; dTDP-4-oxo-2,3,6-trideoxy-D-glucose; dTDP-4-amino-2,3,4,6-tetradeoxy-D-glucose; dTDP-D-forosamine; dTDP-3-methyl-4-oxo-2,6-dideoxy-D-glucose; dTDP-3-amino-3,6-dideoxy-alpha-D-galactopyranose; dTDP-3-dimethylamino-3,6-dideoxy-alpha-D-galactopyranose; dTDP-3-dehydro-6-deoxy-alpha-D-galactopyranose; dTDP-3-acetamido-3,6-dideoxy-alpha-D-galactopyranose; dTDP-alpha-D-fucofuranose; dTDP-3-O-methyl-4-oxo-2,6-dideoxy-L-mannose; dTDP-3-N,N-dimethylamino-2,3,6-trideoxy-4-keto-D-glucose; dTDP-3-N,N-dimethylamino-4-oxo-2,3,6-trideoxy-L-allose; dTDP-4-hydroxyamino-4,6-dideoxy-alpha-D-glucose; dTDP-4-deoxy-4-thio-alpha-D-digitoxose; dTDP-3-O-methyl-beta-L-rhamnose; dTDP-4-oxo-alpha-D-xylose; dTDP-4-oxo-2-deoxy-alpha-D-pentos-2-ene; dTDP-4-oxo-2-deoxy-beta-L-xylose; dTDP-4-amino-2,4-dideoxy-beta-L-xylose; dTDP-4-methylamino-2,4-dideoxy-beta-L-xylose; dTDP-4-ethylamino-3-O-methyl-2,4-dideoxy-L-threo-pentopyranose; dTDP-3-methyl-4-oxo-alpha-D-ribopyranose; dTDP-madurosamine

## Modules complete in this genome
* dTDP-L-Rha biosynthesis, Glc-1P => dTDP-L-Rha (M00793)

## Related pathways
* Novobiocin biosynthesis; Amino sugar and nucleotide sugar metabolism; Streptomycin biosynthesis
